Cardiolipin Biosynthesis CL(a-13:0/a-15:0/i-15:0/18:2(9Z,11Z))[rac] (SMP0360504)

Organism: Homo sapiens
Category: Metabolite Pathway / Metabolic

Summary
Cardiolipin (CL) is an important component of the inner mitochondrial membrane where it constitutes about 20% of the total lipid composition. It is essential for the optimal function of numerous enzymes that are involved in mitochondrial energy metabolism (Wikipedia). Cardiolipin biosynthesis occurs mainly in the mitochondria, but there also exists an alternative synthesis route for CDP-diacylglycerol that takes place in the endoplasmic reticulum. This second route may supplement this pathway. All membrane-localized enzymes are coloured dark green in the image. First, dihydroxyacetone phosphate (or glycerone phosphate) from glycolysis is used by the cytosolic enzyme glycerol-3-phosphate dehydrogenase [NAD(+)] to synthesize sn-glycerol 3-phosphate. Second, the mitochondrial outer membrane enzyme glycerol-3-phosphate acyltransferase esterifies an acyl-group to the sn-1 position of sn-glycerol 3-phosphate to form 1-acyl-sn-glycerol 3-phosphate (lysophosphatidic acid or LPA). Third, the enzyme 1-acyl-sn-glycerol-3-phosphate acyltransferase converts LPA into phosphatidic acid (PA or 1,2-diacyl-sn-glycerol 3-phosphate) by esterifying an acyl-group to the sn-2 position of the glycerol backbone. PA is then transferred to the inner mitochondrial membrane to continue cardiolipin synthesis. Fourth, magnesium-dependent phosphatidate cytidylyltransferase catalyzes the conversion of PA into CDP-diacylglycerol. Fifth, CDP-diacylglycerol--glycerol-3-phosphate 3-phosphatidyltransferase synthesizes phosphatidylglycerophosphate (PGP). Sixth, phosphatidylglycerophosphatase and protein-tyrosine phosphatase dephosphorylates PGP to form phosphatidylglycerol (PG). Last, cardiolipin synthase catalyzes the synthesis of cardiolipin by transferring a phosphatidyl group from a second CDP-diacylglycerol to PG. It requires a divalent metal cation cofactor.

Reactions among these elements
1. Dihydroxyacetone phosphate + NADH => Glycerol 3-phosphate + NAD; catalysed by Glycerol-3-phosphate dehydrogenase [NAD(+)], cytoplasmic (GPD1)
2. Anteisotridecanoyl-CoA + Glycerol 3-phosphate => Coenzyme A + LysoPA(a-13:0/0:0); catalysed by Glycerol-3-phosphate acyltransferase (GPAM)
3. LysoPA(a-13:0/0:0) + Anteisopentadecanoyl-CoA => PA(a-13:0/a-15:0) + Coenzyme A; catalysed by 1-Acyl-sn-glycerol-3-phosphate acyltransferase epsilon (AGPAT5)
4. Cytidine triphosphate + PA(a-13:0/a-15:0) => Pyrophosphate + CDP-DG(a-13:0/a-15:0); catalysed by Phosphatidate cytidylyltransferase 2 (CDS2)
5. CDP-DG(a-13:0/a-15:0) + Glycerol 3-phosphate => PGP(a-13:0/a-15:0) + Cytidine monophosphate; catalysed by CDP-diacylglycerol--glycerol-3-phosphate 3-phosphatidyltransferase, mitochondrial (PGS1)

Proteins
Glycerol-3-phosphate dehydrogenase [NAD(+)], cytoplasmic (GPD1, P21695); 1-Acyl-sn-glycerol-3-phosphate acyltransferase epsilon (AGPAT5, Q9NUQ2); Phosphatidate cytidylyltransferase 2 (CDS2, O95674); CDP-diacylglycerol--glycerol-3-phosphate 3-phosphatidyltransferase, mitochondrial (PGS1, Q32NB8); Phosphatidylglycerophosphatase and protein-tyrosine phosphatase 1 (PTPMT1, Q8WUK0); Cardiolipin synthase (CRLS1, Q9UJA2); Glycerol-3-phosphate acyltransferase

Genes in the diagram
GPAM

Metabolites
Anteisopentadecanoyl-CoA; Anteisotridecanoyl-CoA; CDP-DG(a-13:0/a-15:0); CDP-DG(i-15:0/18:2(9Z,11Z)); Coenzyme A; Cytidine monophosphate; Cytidine triphosphate; Dihydroxyacetone phosphate; Glycerol 3-phosphate; Hydrogen Ion; LysoPA(a-13:0/0:0); NAD; NADH; PA(a-13:0/a-15:0); PG(16:0/16:0); PGP(a-13:0/a-15:0); Phosphate; Pyrophosphate; Water

References
PMID 16678169, PMID 21173190, PMID 22409430, PMID 16460752, PMID 24549054, PMID 7772607, PMID 14702039, PMID 17974005